One subsystem of Streptococcus_2 (cgj-tang/MAMBO_MCMC_run), a genome-scale metabolic model of an organism or community that the file does not name: 24 reactions and 5 genes.
The model file names no subsystems; reactions are grouped by the subsystem or pathway that their identifiers have in BiGG, VMH, KEGG or MetaCyc, so a group may be only a fragment of its pathway.

- D-3-Hydroxyhexanoyl-[acp] ⇌ H2O + (2E)-Hexenoyl-[acp] in the cytosol_0. (3R)-3-Hydroxybutanoyl-[acyl-carrier-protein] hydro-lyase (EC 2.3.1.85, 2.3.1.86, 4.2.1.58), encoded by kb|g.2607.peg.359.
- NADP + (R)-3-Hydroxyoctanoyl-[acyl-carrier protein] ⇌ NADPH + H+ + 3-oxooctanoyl-acp in the cytosol_0. (3R)-3-Hydroxyoctanoyl-[acyl-carrier-protein]:NADP+ oxidoreductase (EC 1.1.1.100, 2.3.1.85, 2.3.1.86), encoded by kb|g.2607.peg.500.
- HMA ⇌ H2O + (2E)-Tetradecenoyl-[acp] in the cytosol_0. (3R)-3-Hydroxypalmitoyl-[acyl-carrier-protein] hydro-lyase (EC 2.3.1.85, 2.3.1.86, 4.2.1.59), encoded by kb|g.2607.peg.359.
- (R)-3-Hydroxyoctanoyl-[acyl-carrier protein] ⇌ H2O + (2E)-Octenoyl-[acp] in the cytosol_0. (3R)-3-Hydroxybutanoyl-[acyl-carrier-protein] hydro-lyase (EC 2.3.1.85, 2.3.1.86, 4.2.1.58), encoded by kb|g.2607.peg.359.
- NADP + HMA ⇌ NADPH + H+ + 3-oxotetradecanoyl-acp in the cytosol_0. (3R)-3-Hydroxytetradecanoyl-[acyl-carrier-protein]:NADP+ (EC 1.1.1.100, 2.3.1.85, 2.3.1.86), encoded by kb|g.2607.peg.500.
- CoA + hexadecanoyl-acp ⇌ Palmitoyl-CoA + ACP in the cytosol_0. hexadecanoyl-ACP:[acyl-carrier-protein] transferase, encoded by kb|g.2607.peg.682.
- Malonyl-CoA + ACP ⇌ CoA + Malonyl-acyl-carrierprotein- in the cytosol_0. malonyl-ACP:[acyl-carrier-protein] transferase (EC 2.3.1.39, 2.3.1.85, 2.3.1.86), encoded by kb|g.2607.peg.682.
- H+ + Butyryl-ACP + Malonyl-acyl-carrierprotein- → CO2 + 3-Oxohexanoyl-[acp] + ACP in the cytosol_0. butyryl-[acyl-carrier protein]:malonyl-[acyl-carrier-protein] (EC 2.3.1.179, 2.3.1.180, 2.3.1.41), encoded by (kb|g.2607.peg.899) and (kb|g.2607.peg.492).
- NADP + D-3-Hydroxyhexanoyl-[acp] ⇌ NADPH + H+ + 3-Oxohexanoyl-[acp] in the cytosol_0. (3R)-3-Hydroxyhexanoyl-[acyl-carrier-protein]:NADP+ oxidoreductase (EC 1.1.1.100, 2.3.1.85, 2.3.1.86), encoded by kb|g.2607.peg.500.
- Acetyl-CoA + ACP ⇌ CoA + Acetyl-ACP in the cytosol_0. acetyl-CoA:[acyl-carrier-protein] S-acetyltransferase (EC 2.3.1.179, 2.3.1.180, 2.3.1.38), encoded by (kb|g.2607.peg.899) and (kb|g.2607.peg.492).
- H+ + Malonyl-acyl-carrierprotein- + Acetyl-ACP → CO2 + Acetoacetyl-ACP + ACP in the cytosol_0. Acyl-[acyl-carrier-protein]:malonyl-[acyl-carrier-protein] (EC 2.3.1.179, 2.3.1.180, 2.3.1.41), encoded by (kb|g.2607.peg.899) and (kb|g.2607.peg.492).
- NADP + (R)-3-Hydroxybutanoyl-[acyl-carrier protein] ⇌ NADPH + H+ + Acetoacetyl-ACP in the cytosol_0. (3R)-3-Hydroxybutanoyl-[acyl-carrier protein]:NADP+ oxidoreductase (EC 1.1.1.100, 2.3.1.85, 2.3.1.86), encoded by kb|g.2607.peg.500.
- H+ + Hexanoyl-ACP + Malonyl-acyl-carrierprotein- → CO2 + 3-oxooctanoyl-acp + ACP in the cytosol_0. hexanoyl-[acyl-carrier protein]:malonyl-[acyl-carrier-protein] (EC 2.3.1.179, 2.3.1.180, 2.3.1.41), encoded by (kb|g.2607.peg.899) and (kb|g.2607.peg.492).
- H+ + Dodecanoyl-ACP + Malonyl-acyl-carrierprotein- → CO2 + 3-oxotetradecanoyl-acp + ACP in the cytosol_0. dodecanoyl-[acyl-carrier-protein]:malonyl-[acyl-carrier-protein] (EC 2.3.1.179, 2.3.1.180, 2.3.1.41), encoded by (kb|g.2607.peg.899) and (kb|g.2607.peg.492).
- H+ + Decanoyl-ACP + Malonyl-acyl-carrierprotein- → CO2 + 3-oxododecanoyl-acp + ACP in the cytosol_0. Decanoyl-[acyl-carrier protein]:malonyl-[acyl-carrier-protein] (EC 2.3.1.179, 2.3.1.180, 2.3.1.41), encoded by (kb|g.2607.peg.899) and (kb|g.2607.peg.492).
- NADP + D-3-Hydroxydodecanoyl-[acp] ⇌ NADPH + H+ + 3-oxododecanoyl-acp in the cytosol_0. (3R)-3-Hydroxydodecanoyl-[acyl-carrier-protein]:NADP+ oxidoreductase (EC 1.1.1.100, 2.3.1.85, 2.3.1.86), encoded by kb|g.2607.peg.500.
- H+ + Myristoyl-ACP + Malonyl-acyl-carrierprotein- → CO2 + 3-oxohexadecanoyl-acp + ACP in the cytosol_0. Tetradecanoyl-[acyl-carrier protein]:malonyl-[acyl-carrier-protein] (EC 2.3.1.179, 2.3.1.180, 2.3.1.41), encoded by (kb|g.2607.peg.899) and (kb|g.2607.peg.492).
- NADP + R-3-hydroxypalmitoyl-acyl-carrierprotein- ⇌ NADPH + H+ + 3-oxohexadecanoyl-acp in the cytosol_0. (3R)-3-Hydroxypalmitoyl-[acyl-carrier-protein]:NADP+ oxidoreductase (EC 1.1.1.100, 2.3.1.85, 2.3.1.86), encoded by kb|g.2607.peg.500.
- H+ + Octanoyl-ACP + Malonyl-acyl-carrierprotein- → CO2 + 3-oxodecanoyl-acp + ACP in the cytosol_0. Octanoyl-[acyl-carrier protein]:malonyl-[acyl-carrier-protein] (EC 2.3.1.179, 2.3.1.180, 2.3.1.41), encoded by (kb|g.2607.peg.899) and (kb|g.2607.peg.492).
- NADP + (R)-3-Hydroxydecanoyl-[acyl-carrier protein] ⇌ NADPH + H+ + 3-oxodecanoyl-acp in the cytosol_0. (3R)-3-Hydroxydecanoyl-[acyl-carrier-protein]:NADP+ oxidoreductase (EC 1.1.1.100, 2.3.1.85, 2.3.1.86), encoded by kb|g.2607.peg.500.
- (R)-3-Hydroxybutanoyl-[acyl-carrier protein] ⇌ H2O + But-2-enoyl-[acyl-carrier protein] in the cytosol_0. (3R)-3-Hydroxybutanoyl-[acyl-carrier-protein] hydro-lyase (EC 4.2.1.58), encoded by kb|g.2607.peg.359.
- (R)-3-Hydroxydecanoyl-[acyl-carrier protein] ⇌ H2O + (2E)-Decenoyl-[acp] in the cytosol_0. (3R)-3-Hydroxybutanoyl-[acyl-carrier-protein] hydro-lyase (EC 2.3.1.85, 2.3.1.86, 4.2.1.58), encoded by kb|g.2607.peg.359.
- R-3-hydroxypalmitoyl-acyl-carrierprotein- ⇌ H2O + (2E)-Hexadecenoyl-[acp] in the cytosol_0. (3R)-3-Hydroxypalmitoyl-[acyl-carrier-protein] hydro-lyase (EC 2.3.1.85, 2.3.1.86, 4.2.1.61), encoded by kb|g.2607.peg.359.
- D-3-Hydroxydodecanoyl-[acp] ⇌ H2O + (2E)-Dodecenoyl-[acp] in the cytosol_0. (3R)-3-Hydroxybutanoyl-[acyl-carrier-protein] hydro-lyase (EC 2.3.1.85, 2.3.1.86, 4.2.1.58), encoded by kb|g.2607.peg.359.

Subsystem: Fatty acid biosynthesis